Exchange/demand reaction in Streptococcus pyogenes str Manfredo
Subsystem of AGORA2 Streptococcus pyogenes str Manfredo, a genome-scale metabolic model of Streptococcus pyogenes str Manfredo, version 2.01. It holds 129 reactions and 113 genes.

reaction | equation | compartment | EC | gene rule | PMID
Demand for ATP, Cytosolic | ATP + H2O -> ADP + H+ + phosphate | cytosol | - | - | -
DNA replication | -> DNA replication | cytosol | - | SPYM_RS04255 and SPYM_RS05590 and SPYM_RS07170 and SPYM_RS02475 and SPYM_RS04195 and SPYM_RS03900 and SPYM_RS04715 and SPYM_RS06125 and SPYM_RS04665 and SPYM_RS06255 and SPYM_RS03730 and unknown gene and SPYM_RS07780 and SPYM_RS00010 and SPYM_RS07875 and SPYM_RS05580 and SPYM_RS07665 and unknown gene and SPYM_RS03350 and (SPYM_RS01700 or SPYM_RS09385) and SPYM_RS06330 and SPYM_RS07775 and SPYM_RS00005 | -
Protein biosynthesis | -> Protein biosynthesis | cytosol | - | SPYM_RS05950 and SPYM_RS08195 and SPYM_RS01905 and SPYM_RS09085 and SPYM_RS08995 and (SPYM_RS09560 or SPYM_RS09660 or SPYM_RS09000) and SPYM_RS03245 and SPYM_RS09255 and SPYM_RS01900 and SPYM_RS00485 and SPYM_RS03030 and SPYM_RS00465 and SPYM_RS01110 and SPYM_RS00425 and SPYM_RS00410 and SPYM_RS00935 and SPYM_RS02025 and SPYM_RS08245 and SPYM_RS08990 and SPYM_RS00500 and SPYM_RS01245 and SPYM_RS04985 and SPYM_RS06905 and SPYM_RS08155 and SPYM_RS00390 and SPYM_RS00460 and SPYM_RS08150 and SPYM_RS00050 and SPYM_RS09070 and SPYM_RS06020 and SPYM_RS07260 and SPYM_RS06180 and SPYM_RS01695 and SPYM_RS00490 and SPYM_RS01145 and SPYM_RS02250 and SPYM_RS06025 and SPYM_RS05885 and SPYM_RS06700 and unknown gene and (SPYM_RS00435 or SPYM_RS01530) and SPYM_RS02480 and SPYM_RS00400 and SPYM_RS00380 and SPYM_RS00455 and SPYM_RS00395 and SPYM_RS01705 and SPYM_RS06370 and SPYM_RS05960 and SPYM_RS00415 and SPYM_RS00365 and SPYM_RS00420 and SPYM_RS00405 and SPYM_RS00375 and SPYM_RS04400 and SPYM_RS01460 and SPYM_RS00370 and SPYM_RS00450 and SPYM_RS00430 and SPYM_RS00385 and SPYM_RS09200 and SPYM_RS08960 and SPYM_RS00440 and SPYM_RS06135 and SPYM_RS02245 and SPYM_RS08735 and SPYM_RS03800 and SPYM_RS04990 and SPYM_RS00620 and SPYM_RS08985 and SPYM_RS06185 and SPYM_RS07605 and SPYM_RS00445 and SPYM_RS01240 and (SPYM_RS01915 or SPYM_RS01910) and SPYM_RS07485 and SPYM_RS06345 | -
RNA transcription | -> RNA transcription | cytosol | - | SPYM_RS01130 and SPYM_RS05850 and unknown gene and SPYM_RS00635 and SPYM_RS07175 and SPYM_RS07185 and unknown gene and SPYM_RS07190 and SPYM_RS02115 and SPYM_RS05775 and SPYM_RS00630 and SPYM_RS00495 and SPYM_RS06120 | -
Boundary reactions, cytosol, leaves the system: 2-(Hydroxymethyl)phenol; 4-Hydroxy-benzyl alcohol; 5-deoxyribose; Hydroquinone; L-homocysteine; teichuronic acid (GlcA + GalNac, 45 repeating unit).
Boundary reactions, cytosol, both ways: 4,5-dihydroxy-2,3-pentanedione; Produced biomass; Peptidoglycan polymer (n-1 subunits).
Boundary reactions, extracellular space, both ways: 1,2-Diacyl-sn-glycerol (dioctadecanoyl, n-C18:0); meso-2,6-Diaminoheptanedioate; Acetate; Acetoacetate; Acetaldehyde; N-acetyl-D-glucosamine; N-acetylneuraminate; L-alanine; L-alanyl-L-aspartate; L-alanyl-L-glutamine; L-alanyl-L-glutamate; L-alanylglycine; L-alanyl-L-histidine; L-alanyl-L-leucine; L-alanyl-L-threonine; L-arabinose; Arbutin; L-arginine; Arsenobetaine; (R)-3-hydroxybutyrate; Biotin; Butyrate; calcium(2+); Cadmium; cellobiose; L-cysteinylglycine; Chloride; Carbon dioxide; Co2+; crotonobetaine; Cu2+; L-cysteine; Gemcitabine; 2,2-Difluorodeoxyuridine; Diacetyl; Ethanol; Fe2+; Fe3+; Ferrichrome; Folate; Formate; D-Fructose; D-Galactose; galactitol; D-Glucosamine; gamma-butyrobetaine; D-glucose; L-glutamine; Glycyl-L-asparagine; Glycyl-L-aspartate; glycine betaine; Glycerol; Glycerol 3-phosphate; Gly-Cys; Glycyl-L-glutamine; Glycyl-L-glutamate; Glycylleucine; Glycyl-L-methionine; Glycylphenylalanine; Glycylproline; Glycyl-L-tyrosine; proton; Water; Hg2+; L-histidine; L-isoleucine; potassium; L-lactate; Lactulose; Lactose; L-leucine; L-lysine; Maltose; Maltohexaose; maltotriose; D-Mannose; D-Methionine; L-methionine; L-methionyl-L-alanine; L-methionine-R-sulfoxide; L-Methionine Sulfoxide; magnesium; Mn2+; D-Mannitol; Menaquinone 7; Sodium; Ammonium; NMN; Nitrite; O2; Ornithine; Lead; L-phenylalanine; Protoheme; hydrogenphosphate; (R)-Pantothenate; L-proline; Putrescine; Riboflavin; Salicin; D-glucitol; L-serine; Siroheme; sulfate; Spermidine; Succinate; Sucrose; Thiamin; L-threonine; Trehalose; L-tryptophan; L-tyrosine; uracil; L-valine; Xanthine; Zinc.

Genes: SPYM_RS04255, SPYM_RS05590, SPYM_RS07170, SPYM_RS02475, SPYM_RS04195, SPYM_RS03900, SPYM_RS04715, SPYM_RS06125, SPYM_RS04665, SPYM_RS06255, SPYM_RS03730, SPYM_RS07780, SPYM_RS00010, SPYM_RS07875, SPYM_RS05580, SPYM_RS07665, SPYM_RS03350, SPYM_RS01700, SPYM_RS09385, SPYM_RS06330, SPYM_RS07775, SPYM_RS00005, SPYM_RS05950, SPYM_RS08195, SPYM_RS01905, SPYM_RS09085, SPYM_RS08995, SPYM_RS09560, SPYM_RS09660, SPYM_RS09000, SPYM_RS03245, SPYM_RS09255, SPYM_RS01900, SPYM_RS00485, SPYM_RS03030, SPYM_RS00465, SPYM_RS01110, SPYM_RS00425, SPYM_RS00410, SPYM_RS00935, SPYM_RS02025, SPYM_RS08245, SPYM_RS08990, SPYM_RS00500, SPYM_RS01245, SPYM_RS04985, SPYM_RS06905, SPYM_RS08155, SPYM_RS00390, SPYM_RS00460, SPYM_RS08150, SPYM_RS00050, SPYM_RS09070, SPYM_RS06020, SPYM_RS07260, SPYM_RS06180, SPYM_RS01695, SPYM_RS00490, SPYM_RS01145, SPYM_RS02250, SPYM_RS06025, SPYM_RS05885, SPYM_RS06700, SPYM_RS00435, SPYM_RS01530, SPYM_RS02480, SPYM_RS00400, SPYM_RS00380, SPYM_RS00455, SPYM_RS00395, SPYM_RS01705, SPYM_RS06370, SPYM_RS05960, SPYM_RS00415, SPYM_RS00365, SPYM_RS00420, SPYM_RS00405, SPYM_RS00375, SPYM_RS04400, SPYM_RS01460, SPYM_RS00370, SPYM_RS00450, SPYM_RS00430, SPYM_RS00385, SPYM_RS09200, SPYM_RS08960, SPYM_RS00440, SPYM_RS06135, SPYM_RS02245, SPYM_RS08735, SPYM_RS03800, SPYM_RS04990, SPYM_RS00620, SPYM_RS08985, SPYM_RS06185, SPYM_RS07605, SPYM_RS00445, SPYM_RS01240, SPYM_RS01915, SPYM_RS01910, SPYM_RS07485, SPYM_RS06345, SPYM_RS01130, SPYM_RS05850, SPYM_RS00635, SPYM_RS07175, SPYM_RS07185, SPYM_RS07190, SPYM_RS02115, SPYM_RS05775, SPYM_RS00630, SPYM_RS00495, SPYM_RS06120